Thermotoga maritima MSB8_GCF_000008545.1.seed (wupeng1998/PEAR): Valine, leucine and isoleucine degradation
Organism: Thermotoga maritima MSB8
4 reactions and 2 genes.
The model file names no subsystems; reactions are grouped by the subsystem or pathway that their identifiers have in BiGG, VMH, KEGG or MetaCyc, so a group may be only a fragment of its pathway.

1. Propanoyl-CoA:carbon-dioxide ligase (ADP-forming) (rxn01355_c0), EC 6.4.1.3
   ATP + Propionyl-CoA + H2CO3 -> ADP + Phosphate + H+ + D-methylmalonyl-CoA  (cytosol)
   Genes: WP_004081020.1

2. L-Isoleucine:2-oxoglutarate aminotransferase (rxn01575_c0), EC 2.6.1.42
   2-Oxoglutarate + L-Isoleucine <-> L-Glutamate + 3MOP  (cytosol)
   Genes: WP_004080810.1

3. L-Valine:2-oxoglutarate aminotransferase (rxn00903_c0), EC 2.6.1.42, 2.6.1.6
   2-Oxoglutarate + L-Valine <-> L-Glutamate + 3-Methyl-2-oxobutanoate  (cytosol)
   Genes: WP_004080810.1

4. L-Leucine:2-oxoglutarate aminotransferase (rxn00806_c0), EC 2.6.1.42, 2.6.1.6, 2.6.1.67
   2-Oxoglutarate + L-Leucine <-> L-Glutamate + 4MOP  (cytosol)
   Genes: WP_004080810.1

Genes: WP_004081020.1, WP_004080810.1